Transport in Homo sapiens (part 4 of 114)
Subsystem of ecModel (SysBioChalmers/EnzymeConstrained_humanModels), a genome-scale metabolic model of Homo sapiens. It holds 21726 reactions and 2353 genes.
The model file names no subsystems; reactions are grouped by the subsystem or pathway that their identifiers have in BiGG, VMH, KEGG or MetaCyc, so a group may be only a fragment of its pathway.

reaction | equation | compartment | EC | gene rule | PMID
HMR_4420No2: (No2) | 1.98413e-07 prot_O00746 [extracellular] + pmet_HMR_4420 [mitochondria] -> ATP [mitochondria] + dADP [mitochondria] | several | - | NME4 | -
HMR_4420No3: (No3) | 1.98413e-07 prot_P56597 [extracellular] + pmet_HMR_4420 [mitochondria] -> ATP [mitochondria] + dADP [mitochondria] | several | - | NME5 | -
HMR_4420No4: (No4) | 1.98413e-07 prot_Q9Y5B8 [extracellular] + pmet_HMR_4420 [mitochondria] -> ATP [mitochondria] + dADP [mitochondria] | several | - | NME7 | -
HMR_4420No5: (No5) | 1.98413e-07 prot_O75414 [extracellular] + pmet_HMR_4420 [mitochondria] -> ATP [mitochondria] + dADP [mitochondria] | several | - | NME6 | -
HMR_4420No6: (No6) | 1.98413e-07 prot_P15531 [extracellular] + pmet_HMR_4420 [mitochondria] -> ATP [mitochondria] + dADP [mitochondria] | several | - | NME1 | -
HMR_4420No7: (No7) | 1.98413e-07 prot_P22392 [extracellular] + pmet_HMR_4420 [mitochondria] -> ATP [mitochondria] + dADP [mitochondria] | several | - | NME2 | -
HMR_4570No1: (No1) | 1.98413e-07 prot_Q13232 [extracellular] + pmet_HMR_4570 [cytosol] -> ATP [cytosol] + dGDP [cytosol] | several | - | NME3 | -
HMR_4570No2: (No2) | 1.98413e-07 prot_O00746 [extracellular] + pmet_HMR_4570 [cytosol] -> ATP [cytosol] + dGDP [cytosol] | several | - | NME4 | -
HMR_4570No3: (No3) | 1.98413e-07 prot_P56597 [extracellular] + pmet_HMR_4570 [cytosol] -> ATP [cytosol] + dGDP [cytosol] | several | - | NME5 | -
HMR_4570No4: (No4) | 1.98413e-07 prot_Q9Y5B8 [extracellular] + pmet_HMR_4570 [cytosol] -> ATP [cytosol] + dGDP [cytosol] | several | - | NME7 | -
HMR_4570No5: (No5) | 1.98413e-07 prot_O75414 [extracellular] + pmet_HMR_4570 [cytosol] -> ATP [cytosol] + dGDP [cytosol] | several | - | NME6 | -
HMR_4570No6: (No6) | 1.98413e-07 prot_P15531 [extracellular] + pmet_HMR_4570 [cytosol] -> ATP [cytosol] + dGDP [cytosol] | several | - | NME1 | -
HMR_4570No7: (No7) | 1.98413e-07 prot_P22392 [extracellular] + pmet_HMR_4570 [cytosol] -> ATP [cytosol] + dGDP [cytosol] | several | - | NME2 | -
HMR_4572No1: (No1) | 1.98413e-07 prot_Q13232 [extracellular] + pmet_HMR_4572 [mitochondria] -> ATP [mitochondria] + dGDP [mitochondria] | several | - | NME3 | -
HMR_4572No2: (No2) | 1.98413e-07 prot_O00746 [extracellular] + pmet_HMR_4572 [mitochondria] -> ATP [mitochondria] + dGDP [mitochondria] | several | - | NME4 | -
HMR_4572No3: (No3) | 1.98413e-07 prot_P56597 [extracellular] + pmet_HMR_4572 [mitochondria] -> ATP [mitochondria] + dGDP [mitochondria] | several | - | NME5 | -
HMR_4572No4: (No4) | 1.98413e-07 prot_Q9Y5B8 [extracellular] + pmet_HMR_4572 [mitochondria] -> ATP [mitochondria] + dGDP [mitochondria] | several | - | NME7 | -
HMR_4572No5: (No5) | 1.98413e-07 prot_O75414 [extracellular] + pmet_HMR_4572 [mitochondria] -> ATP [mitochondria] + dGDP [mitochondria] | several | - | NME6 | -
HMR_4572No6: (No6) | 1.98413e-07 prot_P15531 [extracellular] + pmet_HMR_4572 [mitochondria] -> ATP [mitochondria] + dGDP [mitochondria] | several | - | NME1 | -
HMR_4572No7: (No7) | 1.98413e-07 prot_P22392 [extracellular] + pmet_HMR_4572 [mitochondria] -> ATP [mitochondria] + dGDP [mitochondria] | several | - | NME2 | -
HMR_4006No1: (No1) | 1.98413e-07 prot_Q13232 [extracellular] + pmet_HMR_4006 [cytosol] -> ATP [cytosol] + UDP [cytosol] | several | - | NME3 | -
HMR_4006No2: (No2) | 1.98413e-07 prot_O00746 [extracellular] + pmet_HMR_4006 [cytosol] -> ATP [cytosol] + UDP [cytosol] | several | - | NME4 | -
HMR_4006No3: (No3) | 1.98413e-07 prot_P56597 [extracellular] + pmet_HMR_4006 [cytosol] -> ATP [cytosol] + UDP [cytosol] | several | - | NME5 | -
HMR_4006No4: (No4) | 1.98413e-07 prot_Q9Y5B8 [extracellular] + pmet_HMR_4006 [cytosol] -> ATP [cytosol] + UDP [cytosol] | several | - | NME7 | -
HMR_4006No5: (No5) | 1.98413e-07 prot_O75414 [extracellular] + pmet_HMR_4006 [cytosol] -> ATP [cytosol] + UDP [cytosol] | several | - | NME6 | -
HMR_4006No6: (No6) | 1.98413e-07 prot_P15531 [extracellular] + pmet_HMR_4006 [cytosol] -> ATP [cytosol] + UDP [cytosol] | several | - | NME1 | -
HMR_4006No7: (No7) | 1.98413e-07 prot_P22392 [extracellular] + pmet_HMR_4006 [cytosol] -> ATP [cytosol] + UDP [cytosol] | several | - | NME2 | -
HMR_4028No1: (No1) | 1.213e-06 prot_Q13232 [extracellular] + pmet_HMR_4028 [cytosol] -> ATP [cytosol] + CDP [cytosol] | several | - | NME3 | -
HMR_4028No2: (No2) | 1.213e-06 prot_O00746 [extracellular] + pmet_HMR_4028 [cytosol] -> ATP [cytosol] + CDP [cytosol] | several | - | NME4 | -
HMR_4028No3: (No3) | 1.213e-06 prot_P56597 [extracellular] + pmet_HMR_4028 [cytosol] -> ATP [cytosol] + CDP [cytosol] | several | - | NME5 | -
HMR_4028No4: (No4) | 1.213e-06 prot_Q9Y5B8 [extracellular] + pmet_HMR_4028 [cytosol] -> ATP [cytosol] + CDP [cytosol] | several | - | NME7 | -
HMR_4028No5: (No5) | 1.213e-06 prot_O75414 [extracellular] + pmet_HMR_4028 [cytosol] -> ATP [cytosol] + CDP [cytosol] | several | - | NME6 | -
HMR_4028No6: (No6) | 1.213e-06 prot_P15531 [extracellular] + pmet_HMR_4028 [cytosol] -> ATP [cytosol] + CDP [cytosol] | several | - | NME1 | -
HMR_4028No7: (No7) | 1.213e-06 prot_P22392 [extracellular] + pmet_HMR_4028 [cytosol] -> ATP [cytosol] + CDP [cytosol] | several | - | NME2 | -
HMR_4030No1: (No1) | 1.213e-06 prot_Q13232 [extracellular] + pmet_HMR_4030 [mitochondria] -> ATP [mitochondria] + CDP [mitochondria] | several | - | NME3 | -
HMR_4030No2: (No2) | 1.213e-06 prot_O00746 [extracellular] + pmet_HMR_4030 [mitochondria] -> ATP [mitochondria] + CDP [mitochondria] | several | - | NME4 | -
HMR_4030No3: (No3) | 1.213e-06 prot_P56597 [extracellular] + pmet_HMR_4030 [mitochondria] -> ATP [mitochondria] + CDP [mitochondria] | several | - | NME5 | -
HMR_4030No4: (No4) | 1.213e-06 prot_Q9Y5B8 [extracellular] + pmet_HMR_4030 [mitochondria] -> ATP [mitochondria] + CDP [mitochondria] | several | - | NME7 | -
HMR_4030No5: (No5) | 1.213e-06 prot_O75414 [extracellular] + pmet_HMR_4030 [mitochondria] -> ATP [mitochondria] + CDP [mitochondria] | several | - | NME6 | -
HMR_4030No6: (No6) | 1.213e-06 prot_P15531 [extracellular] + pmet_HMR_4030 [mitochondria] -> ATP [mitochondria] + CDP [mitochondria] | several | - | NME1 | -
HMR_4030No7: (No7) | 1.213e-06 prot_P22392 [extracellular] + pmet_HMR_4030 [mitochondria] -> ATP [mitochondria] + CDP [mitochondria] | several | - | NME2 | -
HMR_4670No1: (No1) | 1.98413e-07 prot_Q13232 [extracellular] + pmet_HMR_4670 [cytosol] -> ATP [cytosol] + dCDP [cytosol] | several | - | NME3 | -
HMR_4670No2: (No2) | 1.98413e-07 prot_O00746 [extracellular] + pmet_HMR_4670 [cytosol] -> ATP [cytosol] + dCDP [cytosol] | several | - | NME4 | -
HMR_4670No3: (No3) | 1.98413e-07 prot_P56597 [extracellular] + pmet_HMR_4670 [cytosol] -> ATP [cytosol] + dCDP [cytosol] | several | - | NME5 | -
HMR_4670No4: (No4) | 1.98413e-07 prot_Q9Y5B8 [extracellular] + pmet_HMR_4670 [cytosol] -> ATP [cytosol] + dCDP [cytosol] | several | - | NME7 | -
HMR_4670No5: (No5) | 1.98413e-07 prot_O75414 [extracellular] + pmet_HMR_4670 [cytosol] -> ATP [cytosol] + dCDP [cytosol] | several | - | NME6 | -
HMR_4670No6: (No6) | 1.98413e-07 prot_P15531 [extracellular] + pmet_HMR_4670 [cytosol] -> ATP [cytosol] + dCDP [cytosol] | several | - | NME1 | -
HMR_4670No7: (No7) | 1.98413e-07 prot_P22392 [extracellular] + pmet_HMR_4670 [cytosol] -> ATP [cytosol] + dCDP [cytosol] | several | - | NME2 | -
HMR_4673No1: (No1) | 1.98413e-07 prot_Q13232 [extracellular] + pmet_HMR_4673 [cytosol] -> ATP [cytosol] + dUDP [cytosol] | several | - | NME3 | -
HMR_4673No2: (No2) | 1.98413e-07 prot_O00746 [extracellular] + pmet_HMR_4673 [cytosol] -> ATP [cytosol] + dUDP [cytosol] | several | - | NME4 | -
HMR_4673No3: (No3) | 1.98413e-07 prot_P56597 [extracellular] + pmet_HMR_4673 [cytosol] -> ATP [cytosol] + dUDP [cytosol] | several | - | NME5 | -
HMR_4673No4: (No4) | 1.98413e-07 prot_Q9Y5B8 [extracellular] + pmet_HMR_4673 [cytosol] -> ATP [cytosol] + dUDP [cytosol] | several | - | NME7 | -
HMR_4673No5: (No5) | 1.98413e-07 prot_O75414 [extracellular] + pmet_HMR_4673 [cytosol] -> ATP [cytosol] + dUDP [cytosol] | several | - | NME6 | -
HMR_4673No6: (No6) | 1.98413e-07 prot_P15531 [extracellular] + pmet_HMR_4673 [cytosol] -> ATP [cytosol] + dUDP [cytosol] | several | - | NME1 | -
HMR_4673No7: (No7) | 1.98413e-07 prot_P22392 [extracellular] + pmet_HMR_4673 [cytosol] -> ATP [cytosol] + dUDP [cytosol] | several | - | NME2 | -
HMR_4675No1: (No1) | 1.05219e-06 prot_Q13232 [extracellular] + pmet_HMR_4675 [mitochondria] -> ADP [mitochondria] + dUTP [mitochondria] | several | - | NME3 | -
HMR_4675No2: (No2) | 1.05219e-06 prot_O00746 [extracellular] + pmet_HMR_4675 [mitochondria] -> ADP [mitochondria] + dUTP [mitochondria] | several | - | NME4 | -
HMR_4675No3: (No3) | 1.05219e-06 prot_P56597 [extracellular] + pmet_HMR_4675 [mitochondria] -> ADP [mitochondria] + dUTP [mitochondria] | several | - | NME5 | -
HMR_4675No4: (No4) | 1.05219e-06 prot_Q9Y5B8 [extracellular] + pmet_HMR_4675 [mitochondria] -> ADP [mitochondria] + dUTP [mitochondria] | several | - | NME7 | -
HMR_4675No5: (No5) | 1.05219e-06 prot_O75414 [extracellular] + pmet_HMR_4675 [mitochondria] -> ADP [mitochondria] + dUTP [mitochondria] | several | - | NME6 | -
HMR_4675No6: (No6) | 1.05219e-06 prot_P15531 [extracellular] + pmet_HMR_4675 [mitochondria] -> ADP [mitochondria] + dUTP [mitochondria] | several | - | NME1 | -
HMR_4675No7: (No7) | 1.05219e-06 prot_P22392 [extracellular] + pmet_HMR_4675 [mitochondria] -> ADP [mitochondria] + dUTP [mitochondria] | several | - | NME2 | -
HMR_6614No1: (No1) | 1.98413e-07 prot_Q13232 [extracellular] + pmet_HMR_6614 [cytosol] -> dATP [cytosol] + dTDP [cytosol] | several | - | NME3 | -
HMR_6614No2: (No2) | 1.98413e-07 prot_O00746 [extracellular] + pmet_HMR_6614 [cytosol] -> dATP [cytosol] + dTDP [cytosol] | several | - | NME4 | -
HMR_6614No3: (No3) | 1.98413e-07 prot_P56597 [extracellular] + pmet_HMR_6614 [cytosol] -> dATP [cytosol] + dTDP [cytosol] | several | - | NME5 | -
HMR_6614No4: (No4) | 1.98413e-07 prot_Q9Y5B8 [extracellular] + pmet_HMR_6614 [cytosol] -> dATP [cytosol] + dTDP [cytosol] | several | - | NME7 | -
HMR_6614No5: (No5) | 1.98413e-07 prot_O75414 [extracellular] + pmet_HMR_6614 [cytosol] -> dATP [cytosol] + dTDP [cytosol] | several | - | NME6 | -
HMR_6614No6: (No6) | 1.98413e-07 prot_P15531 [extracellular] + pmet_HMR_6614 [cytosol] -> dATP [cytosol] + dTDP [cytosol] | several | - | NME1 | -
HMR_6614No7: (No7) | 1.98413e-07 prot_P22392 [extracellular] + pmet_HMR_6614 [cytosol] -> dATP [cytosol] + dTDP [cytosol] | several | - | NME2 | -
HMR_6615No1: (No1) | 1.98413e-07 prot_Q13232 [extracellular] + pmet_HMR_6615 [mitochondria] -> dATP [mitochondria] + dTDP [mitochondria] | several | - | NME3 | -
HMR_6615No2: (No2) | 1.98413e-07 prot_O00746 [extracellular] + pmet_HMR_6615 [mitochondria] -> dATP [mitochondria] + dTDP [mitochondria] | several | - | NME4 | -
HMR_6615No3: (No3) | 1.98413e-07 prot_P56597 [extracellular] + pmet_HMR_6615 [mitochondria] -> dATP [mitochondria] + dTDP [mitochondria] | several | - | NME5 | -
HMR_6615No4: (No4) | 1.98413e-07 prot_Q9Y5B8 [extracellular] + pmet_HMR_6615 [mitochondria] -> dATP [mitochondria] + dTDP [mitochondria] | several | - | NME7 | -
HMR_6615No5: (No5) | 1.98413e-07 prot_O75414 [extracellular] + pmet_HMR_6615 [mitochondria] -> dATP [mitochondria] + dTDP [mitochondria] | several | - | NME6 | -
HMR_6615No6: (No6) | 1.98413e-07 prot_P15531 [extracellular] + pmet_HMR_6615 [mitochondria] -> dATP [mitochondria] + dTDP [mitochondria] | several | - | NME1 | -
HMR_6615No7: (No7) | 1.98413e-07 prot_P22392 [extracellular] + pmet_HMR_6615 [mitochondria] -> dATP [mitochondria] + dTDP [mitochondria] | several | - | NME2 | -
HMR_6616No1: (No1) | 1.98413e-07 prot_Q13232 [extracellular] + pmet_HMR_6616 [nucleus] -> dATP [nucleus] + dTDP [nucleus] | several | - | NME3 | -
HMR_6616No2: (No2) | 1.98413e-07 prot_O00746 [extracellular] + pmet_HMR_6616 [nucleus] -> dATP [nucleus] + dTDP [nucleus] | several | - | NME4 | -
HMR_6616No3: (No3) | 1.98413e-07 prot_P56597 [extracellular] + pmet_HMR_6616 [nucleus] -> dATP [nucleus] + dTDP [nucleus] | several | - | NME5 | -
HMR_6616No4: (No4) | 1.98413e-07 prot_Q9Y5B8 [extracellular] + pmet_HMR_6616 [nucleus] -> dATP [nucleus] + dTDP [nucleus] | several | - | NME7 | -
HMR_6616No5: (No5) | 1.98413e-07 prot_O75414 [extracellular] + pmet_HMR_6616 [nucleus] -> dATP [nucleus] + dTDP [nucleus] | several | - | NME6 | -
HMR_6616No6: (No6) | 1.98413e-07 prot_P15531 [extracellular] + pmet_HMR_6616 [nucleus] -> dATP [nucleus] + dTDP [nucleus] | several | - | NME1 | -
HMR_6616No7: (No7) | 1.98413e-07 prot_P22392 [extracellular] + pmet_HMR_6616 [nucleus] -> dATP [nucleus] + dTDP [nucleus] | several | - | NME2 | -
HMR_4635No1: (No1) | 1.98413e-07 prot_Q13232 [extracellular] + pmet_HMR_4635 [cytosol] -> ATP [cytosol] + dTDP [cytosol] | several | - | NME3 | -
HMR_4635No2: (No2) | 1.98413e-07 prot_O00746 [extracellular] + pmet_HMR_4635 [cytosol] -> ATP [cytosol] + dTDP [cytosol] | several | - | NME4 | -
HMR_4635No3: (No3) | 1.98413e-07 prot_P56597 [extracellular] + pmet_HMR_4635 [cytosol] -> ATP [cytosol] + dTDP [cytosol] | several | - | NME5 | -
HMR_4635No4: (No4) | 1.98413e-07 prot_Q9Y5B8 [extracellular] + pmet_HMR_4635 [cytosol] -> ATP [cytosol] + dTDP [cytosol] | several | - | NME7 | -
HMR_4635No5: (No5) | 1.98413e-07 prot_O75414 [extracellular] + pmet_HMR_4635 [cytosol] -> ATP [cytosol] + dTDP [cytosol] | several | - | NME6 | -
HMR_4635No6: (No6) | 1.98413e-07 prot_P15531 [extracellular] + pmet_HMR_4635 [cytosol] -> ATP [cytosol] + dTDP [cytosol] | several | - | NME1 | -
HMR_4635No7: (No7) | 1.98413e-07 prot_P22392 [extracellular] + pmet_HMR_4635 [cytosol] -> ATP [cytosol] + dTDP [cytosol] | several | - | NME2 | -
HMR_3931No1: (No1) | pmet_HMR_3931 [cytosol] + 8.34168e-06 prot_Q9NNW7 [extracellular] -> NADP+ [cytosol] + thioredoxin [cytosol] | several | - | TXNRD2 | -
HMR_3931No2: (No2) | pmet_HMR_3931 [cytosol] + 8.34168e-06 prot_Q86VQ6 [extracellular] -> NADP+ [cytosol] + thioredoxin [cytosol] | several | - | TXNRD3 | -
HMR_3931No3: (No3) | pmet_HMR_3931 [cytosol] + 8.34168e-06 prot_Q16881 [extracellular] -> NADP+ [cytosol] + thioredoxin [cytosol] | several | - | TXNRD1 | -
HMR_3969No1: (No1) | 8.68056e-05 prot_Q9HA47 [extracellular] + pmet_HMR_3969 [cytosol] -> IDP [cytosol] + UMP [cytosol] | several | - | UCK1 | -
HMR_3969No2: (No2) | 8.68056e-05 prot_Q9BZX2 [extracellular] + pmet_HMR_3969 [cytosol] -> IDP [cytosol] + UMP [cytosol] | several | - | UCK2 | -
HMR_4032No1: (No1) | pmet_HMR_4032 [cytosol] + 1.98413e-05 prot_Q9NRF8 [extracellular] -> ADP [cytosol] + CTP [cytosol] + Pi [cytosol] | several | - | CTPS2 | -
HMR_4032No2: (No2) | pmet_HMR_4032 [cytosol] + 1.98413e-05 prot_P17812 [extracellular] -> ADP [cytosol] + CTP [cytosol] + Pi [cytosol] | several | - | CTPS1 | -
HMR_4056No1: (No1) | 9.61169e-07 prot_P15309 [extracellular] + pmet_HMR_4056 [cytosol] -> Pi [cytosol] + thymidine [cytosol] | several | - | ACP3 | -
HMR_4056No2: (No2) | 9.61169e-07 prot_P49902 [extracellular] + pmet_HMR_4056 [cytosol] -> Pi [cytosol] + thymidine [cytosol] | several | - | NT5C2 | -
HMR_4056No3: (No3) | 9.61169e-07 prot_Q9BXI3 [extracellular] + pmet_HMR_4056 [cytosol] -> Pi [cytosol] + thymidine [cytosol] | several | - | NT5C1A | -
HMR_4056No4: (No4) | 9.61169e-07 prot_Q9H0P0 [extracellular] + pmet_HMR_4056 [cytosol] -> Pi [cytosol] + thymidine [cytosol] | several | - | NT5C3A | -
HMR_4056No5: (No5) | 4.56871e-05 prot_Q8TCD5 [extracellular] + pmet_HMR_4056 [cytosol] -> Pi [cytosol] + thymidine [cytosol] | several | - | NT5C | -
HMR_4056No6: (No6) | 9.61169e-07 prot_P21589 [extracellular] + pmet_HMR_4056 [cytosol] -> Pi [cytosol] + thymidine [cytosol] | several | - | NT5E | -
HMR_4056No7: (No7) | 9.61169e-07 prot_Q969T7 [extracellular] + pmet_HMR_4056 [cytosol] -> Pi [cytosol] + thymidine [cytosol] | several | - | NT5C3B | -
HMR_4056No8: (No8) | 9.61169e-07 prot_Q9NYW8 [extracellular] + pmet_HMR_4056 [cytosol] -> Pi [cytosol] + thymidine [cytosol] | several | - | RBAK | -
HMR_4056No9: (No9) | 9.61169e-07 prot_Q96P26 [extracellular] + pmet_HMR_4056 [cytosol] -> Pi [cytosol] + thymidine [cytosol] | several | - | NT5C1B | -
HMR_4056No10: (No10) | 4.56871e-05 prot_Q9NPB1 [extracellular] + pmet_HMR_4056 [cytosol] -> Pi [cytosol] + thymidine [cytosol] | several | - | NT5M | -
HMR_4059No1: (No1) | 3.43359e-06 prot_Q9Y5L3 [extracellular] + pmet_HMR_4059 [endoplasmic reticulum] -> Pi [endoplasmic reticulum] + UMP [endoplasmic reticulum] | several | - | ENTPD2 | -
HMR_4059No2: (No2) | 3.43359e-06 prot_P49961 [extracellular] + pmet_HMR_4059 [endoplasmic reticulum] -> Pi [endoplasmic reticulum] + UMP [endoplasmic reticulum] | several | - | ENTPD1 | -
HMR_4059No3: (No3) | 3.43359e-06 prot_O75355 [extracellular] + pmet_HMR_4059 [endoplasmic reticulum] -> Pi [endoplasmic reticulum] + UMP [endoplasmic reticulum] | several | - | ENTPD3 | -
HMR_4059No4: (No4) | 1.16713e-06 prot_Q8WVQ1 [extracellular] + pmet_HMR_4059 [endoplasmic reticulum] -> Pi [endoplasmic reticulum] + UMP [endoplasmic reticulum] | several | - | CANT1 | -
HMR_4059No5: (No5) | 7.25268e-08 prot_O75356 [extracellular] + pmet_HMR_4059 [endoplasmic reticulum] -> Pi [endoplasmic reticulum] + UMP [endoplasmic reticulum] | several | - | ENTPD5 | -
HMR_4059No6: (No6) | 3.43359e-06 prot_Q5MY95 [extracellular] + pmet_HMR_4059 [endoplasmic reticulum] -> Pi [endoplasmic reticulum] + UMP [endoplasmic reticulum] | several | - | ENTPD8 | -
HMR_4059No7: (No7) | 1.16713e-06 prot_Q9Y227 [extracellular] + pmet_HMR_4059 [endoplasmic reticulum] -> Pi [endoplasmic reticulum] + UMP [endoplasmic reticulum] | several | - | ENTPD4 | -
HMR_4059No8: (No8) | 1.16713e-06 prot_O75354 [extracellular] + pmet_HMR_4059 [endoplasmic reticulum] -> Pi [endoplasmic reticulum] + UMP [endoplasmic reticulum] | several | - | ENTPD6 | -
HMR_4127No1: (No1) | pmet_HMR_4127 [cytosol] + 9.85028e-07 prot_O14638 [extracellular] -> glucose-1-phosphate [cytosol] + UMP [cytosol] | several | - | ENPP3 | -
HMR_4127No2: (No2) | pmet_HMR_4127 [cytosol] + 2.86369e-06 prot_O95848 [extracellular] -> glucose-1-phosphate [cytosol] + UMP [cytosol] | several | - | NUDT14 | -
HMR_4127No3: (No3) | pmet_HMR_4127 [cytosol] + 9.85028e-07 prot_P22413 [extracellular] -> glucose-1-phosphate [cytosol] + UMP [cytosol] | several | - | ENPP1 | -
HMR_4177No1: (No1) | 9.61169e-07 prot_P15309 [extracellular] + pmet_HMR_4177 [cytosol] -> cytidine [cytosol] + Pi [cytosol] | several | - | ACP3 | -
HMR_4177No2: (No2) | 9.61169e-07 prot_P49902 [extracellular] + pmet_HMR_4177 [cytosol] -> cytidine [cytosol] + Pi [cytosol] | several | - | NT5C2 | -
HMR_4177No3: (No3) | 9.61169e-07 prot_Q9BXI3 [extracellular] + pmet_HMR_4177 [cytosol] -> cytidine [cytosol] + Pi [cytosol] | several | - | NT5C1A | -
HMR_4177No4: (No4) | 9.61169e-07 prot_Q9H0P0 [extracellular] + pmet_HMR_4177 [cytosol] -> cytidine [cytosol] + Pi [cytosol] | several | - | NT5C3A | -
HMR_4177No5: (No5) | 2.86074e-07 prot_Q8TCD5 [extracellular] + pmet_HMR_4177 [cytosol] -> cytidine [cytosol] + Pi [cytosol] | several | - | NT5C | -
HMR_4177No6: (No6) | 9.61169e-07 prot_P21589 [extracellular] + pmet_HMR_4177 [cytosol] -> cytidine [cytosol] + Pi [cytosol] | several | - | NT5E | -
HMR_4177No7: (No7) | 9.61169e-07 prot_Q969T7 [extracellular] + pmet_HMR_4177 [cytosol] -> cytidine [cytosol] + Pi [cytosol] | several | - | NT5C3B | -
HMR_4177No8: (No8) | 2.86074e-07 prot_Q9NYW8 [extracellular] + pmet_HMR_4177 [cytosol] -> cytidine [cytosol] + Pi [cytosol] | several | - | RBAK | -
HMR_4177No9: (No9) | 9.61169e-07 prot_Q96P26 [extracellular] + pmet_HMR_4177 [cytosol] -> cytidine [cytosol] + Pi [cytosol] | several | - | NT5C1B | -
HMR_4177No10: (No10) | 2.86074e-07 prot_Q9NPB1 [extracellular] + pmet_HMR_4177 [cytosol] -> cytidine [cytosol] + Pi [cytosol] | several | - | NT5M | -
HMR_4182No1: (No1) | pmet_HMR_4182 [cytosol] + 8.68056e-05 prot_O75063 [extracellular] -> CMP [cytosol] + GDP [cytosol] | several | - | FAM20B | -
HMR_4182No2: (No2) | pmet_HMR_4182 [cytosol] + 8.68056e-05 prot_Q9HA64 [extracellular] -> CMP [cytosol] + GDP [cytosol] | several | - | FN3KRP | -
HMR_4182No3: (No3) | pmet_HMR_4182 [cytosol] + 8.68056e-05 prot_Q5SY16 [extracellular] -> CMP [cytosol] + GDP [cytosol] | several | - | NOL9 | -
HMR_4182No4: (No4) | pmet_HMR_4182 [cytosol] + 8.68056e-05 prot_Q9H479 [extracellular] -> CMP [cytosol] + GDP [cytosol] | several | - | FN3K | -
HMR_4182No5: (No5) | pmet_HMR_4182 [cytosol] + 8.68056e-05 prot_Q96C11 [extracellular] -> CMP [cytosol] + GDP [cytosol] | several | - | FGGY | -
HMR_4194No1: (No1) | 1.98413e-05 prot_Q9NRF8 [extracellular] + pmet_HMR_4194 [cytosol] -> ADP [cytosol] + CTP [cytosol] + glutamate [cytosol] + Pi [cytosol] | several | - | CTPS2 | -
HMR_4194No2: (No2) | 1.98413e-05 prot_P17812 [extracellular] + pmet_HMR_4194 [cytosol] -> ADP [cytosol] + CTP [cytosol] + glutamate [cytosol] + Pi [cytosol] | several | - | CTPS1 | -
HMR_4210No1: (No1) | 2.35007e-07 prot_P14618 [extracellular] + pmet_HMR_4210 [cytosol] -> pyruvate [cytosol] + UTP [cytosol] | several | - | PKM | -
HMR_4210No2: (No2) | 2.35007e-07 prot_P30613 [extracellular] + pmet_HMR_4210 [cytosol] -> pyruvate [cytosol] + UTP [cytosol] | several | - | PKLR | -
HMR_4346No1: (No1) | pmet_HMR_4346 [cytosol] + 6.17284e-07 prot_Q16555 [extracellular] -> 3-ureidopropionate [cytosol] | several | - | DPYSL2 | -
HMR_4346No2: (No2) | pmet_HMR_4346 [cytosol] + 6.17284e-07 prot_Q14195 [extracellular] -> 3-ureidopropionate [cytosol] | several | - | DPYSL3 | -
HMR_4346No3: (No3) | pmet_HMR_4346 [cytosol] + 6.17284e-07 prot_Q14117 [extracellular] -> 3-ureidopropionate [cytosol] | several | - | DPYS | -
HMR_4484No1: (No1) | 9.61169e-07 prot_P15309 [extracellular] + pmet_HMR_4484 [mitochondria] -> Pi [mitochondria] + thymidine [mitochondria] | several | - | ACP3 | -
HMR_4484No2: (No2) | 9.61169e-07 prot_P49902 [extracellular] + pmet_HMR_4484 [mitochondria] -> Pi [mitochondria] + thymidine [mitochondria] | several | - | NT5C2 | -
HMR_4484No3: (No3) | 9.61169e-07 prot_Q9BXI3 [extracellular] + pmet_HMR_4484 [mitochondria] -> Pi [mitochondria] + thymidine [mitochondria] | several | - | NT5C1A | -
HMR_4484No4: (No4) | 9.61169e-07 prot_Q9H0P0 [extracellular] + pmet_HMR_4484 [mitochondria] -> Pi [mitochondria] + thymidine [mitochondria] | several | - | NT5C3A | -
HMR_4484No5: (No5) | 4.56871e-05 prot_Q8TCD5 [extracellular] + pmet_HMR_4484 [mitochondria] -> Pi [mitochondria] + thymidine [mitochondria] | several | - | NT5C | -
HMR_4484No6: (No6) | 9.61169e-07 prot_P21589 [extracellular] + pmet_HMR_4484 [mitochondria] -> Pi [mitochondria] + thymidine [mitochondria] | several | - | NT5E | -
HMR_4484No7: (No7) | 9.61169e-07 prot_Q969T7 [extracellular] + pmet_HMR_4484 [mitochondria] -> Pi [mitochondria] + thymidine [mitochondria] | several | - | NT5C3B | -
HMR_4484No8: (No8) | 9.61169e-07 prot_Q9NYW8 [extracellular] + pmet_HMR_4484 [mitochondria] -> Pi [mitochondria] + thymidine [mitochondria] | several | - | RBAK | -
HMR_4484No9: (No9) | 9.61169e-07 prot_Q96P26 [extracellular] + pmet_HMR_4484 [mitochondria] -> Pi [mitochondria] + thymidine [mitochondria] | several | - | NT5C1B | -
HMR_4484No10: (No10) | 4.56871e-05 prot_Q9NPB1 [extracellular] + pmet_HMR_4484 [mitochondria] -> Pi [mitochondria] + thymidine [mitochondria] | several | - | NT5M | -
HMR_4485No1: (No1) | 3.38753e-05 prot_P19971 [extracellular] + pmet_HMR_4485 [cytosol] -> Pi [cytosol] + thymidine [cytosol] | several | - | TYMP | -
HMR_4485No2: (No2) | 2.52525e-06 prot_P00491 [extracellular] + pmet_HMR_4485 [cytosol] -> Pi [cytosol] + thymidine [cytosol] | several | - | PNP | -
HMR_4510No1: (No1) | 9.61169e-07 prot_P15309 [extracellular] + pmet_HMR_4510 [cytosol] -> deoxycytidine [cytosol] + Pi [cytosol] | several | - | ACP3 | -
HMR_4510No2: (No2) | 9.61169e-07 prot_P49902 [extracellular] + pmet_HMR_4510 [cytosol] -> deoxycytidine [cytosol] + Pi [cytosol] | several | - | NT5C2 | -
HMR_4510No3: (No3) | 9.61169e-07 prot_Q9BXI3 [extracellular] + pmet_HMR_4510 [cytosol] -> deoxycytidine [cytosol] + Pi [cytosol] | several | - | NT5C1A | -
HMR_4510No4: (No4) | 9.61169e-07 prot_Q9H0P0 [extracellular] + pmet_HMR_4510 [cytosol] -> deoxycytidine [cytosol] + Pi [cytosol] | several | - | NT5C3A | -
HMR_4510No5: (No5) | 2.86074e-07 prot_Q8TCD5 [extracellular] + pmet_HMR_4510 [cytosol] -> deoxycytidine [cytosol] + Pi [cytosol] | several | - | NT5C | -
HMR_4510No6: (No6) | 9.61169e-07 prot_P21589 [extracellular] + pmet_HMR_4510 [cytosol] -> deoxycytidine [cytosol] + Pi [cytosol] | several | - | NT5E | -
HMR_4510No7: (No7) | 9.61169e-07 prot_Q969T7 [extracellular] + pmet_HMR_4510 [cytosol] -> deoxycytidine [cytosol] + Pi [cytosol] | several | - | NT5C3B | -
HMR_4510No8: (No8) | 2.86074e-07 prot_Q9NYW8 [extracellular] + pmet_HMR_4510 [cytosol] -> deoxycytidine [cytosol] + Pi [cytosol] | several | - | RBAK | -
HMR_4510No9: (No9) | 9.61169e-07 prot_Q96P26 [extracellular] + pmet_HMR_4510 [cytosol] -> deoxycytidine [cytosol] + Pi [cytosol] | several | - | NT5C1B | -
HMR_4510No10: (No10) | 2.86074e-07 prot_Q9NPB1 [extracellular] + pmet_HMR_4510 [cytosol] -> deoxycytidine [cytosol] + Pi [cytosol] | several | - | NT5M | -
HMR_4514No1: (No1) | pmet_HMR_4514 [cytosol] + 2.89352e-07 prot_Q9GZX7 [extracellular] -> deoxyuridine [cytosol] + NH3 [cytosol] | several | - | AICDA | -
HMR_4514No2: (No2) | pmet_HMR_4514 [cytosol] + 3.76393e-07 prot_P32320 [extracellular] -> deoxyuridine [cytosol] + NH3 [cytosol] | several | - | CDA | -
HMR_4579No1: (No1) | pmet_HMR_4579 [cytosol] + 7.73754e-06 prot_O95045 [extracellular] -> ribose-1-phosphate [cytosol] + uracil [cytosol] | several | - | UPP2 | -
HMR_4579No2: (No2) | pmet_HMR_4579 [cytosol] + 7.73754e-06 prot_Q16831 [extracellular] -> ribose-1-phosphate [cytosol] + uracil [cytosol] | several | - | UPP1 | -
HMR_4580No1: (No1) | 5.78704e-05 prot_Q9GZX7 [extracellular] + pmet_HMR_4580 [cytosol] -> NH3 [cytosol] + uridine [cytosol] | several | - | AICDA | -
HMR_4580No2: (No2) | 5.78704e-05 prot_P32320 [extracellular] + pmet_HMR_4580 [cytosol] -> NH3 [cytosol] + uridine [cytosol] | several | - | CDA | -
HMR_4580No3: (No3) | pmet_HMR_4580 [cytosol] + 5.78704e-05 prot_Q8WW27 [extracellular] -> NH3 [cytosol] + uridine [cytosol] | several | - | APOBEC4 | -
HMR_4642No1: (No1) | 2.86074e-07 prot_Q8TCD5 [extracellular] + pmet_HMR_4642 [cytosol] -> deoxyuridine [cytosol] + Pi [cytosol] | several | - | NT5C | -
HMR_4642No2: (No2) | 2.86074e-07 prot_Q9NPB1 [extracellular] + pmet_HMR_4642 [cytosol] -> deoxyuridine [cytosol] + Pi [cytosol] | several | - | NT5M | -
HMR_4643No1: (No1) | 4.2735e-07 prot_Q9BY32 [extracellular] + pmet_HMR_4643 [mitochondria] -> dUMP [mitochondria] + PPi [mitochondria] | several | - | ITPA | -
HMR_4643No2: (No2) | pmet_HMR_4643 [mitochondria] + 3.0292e-05 prot_P33316 [extracellular] -> dUMP [mitochondria] + PPi [mitochondria] | several | - | DUT | -
HMR_4676No1: (No1) | 8.68056e-05 prot_Q9HA47 [extracellular] + pmet_HMR_4676 [cytosol] -> CMP [cytosol] + dUDP [cytosol] | several | - | UCK1 | -
HMR_4676No2: (No2) | 8.68056e-05 prot_Q9BZX2 [extracellular] + pmet_HMR_4676 [cytosol] -> CMP [cytosol] + dUDP [cytosol] | several | - | UCK2 | -
HMR_4676No3: (No3) | 8.68056e-05 prot_Q9NWZ5 [extracellular] + pmet_HMR_4676 [cytosol] -> CMP [cytosol] + dUDP [cytosol] | several | - | UCKL1 | -
HMR_5299No1: (No1) | 8.68056e-05 prot_Q9HA47 [extracellular] + pmet_HMR_5299 [cytosol] -> ADP [cytosol] + UMP [cytosol] | several | - | UCK1 | -
HMR_5299No2: (No2) | 8.68056e-05 prot_Q9BZX2 [extracellular] + pmet_HMR_5299 [cytosol] -> ADP [cytosol] + UMP [cytosol] | several | - | UCK2 | -
HMR_5299No3: (No3) | 8.68056e-05 prot_Q9NWZ5 [extracellular] + pmet_HMR_5299 [cytosol] -> ADP [cytosol] + UMP [cytosol] | several | - | UCKL1 | -
HMR_5352No1: (No1) | 8.68056e-05 prot_Q9HA47 [extracellular] + pmet_HMR_5352 [cytosol] -> dUDP [cytosol] + UMP [cytosol] | several | - | UCK1 | -
HMR_5352No2: (No2) | 8.68056e-05 prot_Q9BZX2 [extracellular] + pmet_HMR_5352 [cytosol] -> dUDP [cytosol] + UMP [cytosol] | several | - | UCK2 | -
HMR_5352No3: (No3) | 8.68056e-05 prot_Q9NWZ5 [extracellular] + pmet_HMR_5352 [cytosol] -> dUDP [cytosol] + UMP [cytosol] | several | - | UCKL1 | -
HMR_6621No1: (No1) | 0.000957854 prot_Q7LG56 [extracellular] + pmet_HMR_6621 [mitochondria] -> thioredoxin [mitochondria] + UTP [mitochondria] | several | - | RRM2B | -
HMR_6621No2: (No2) | 0.000957854 prot_P10599 [extracellular] + pmet_HMR_6621 [mitochondria] -> thioredoxin [mitochondria] + UTP [mitochondria] | several | - | TXN | -
HMR_6621No3: (No3) | 0.000957854 prot_P23921 [extracellular] + pmet_HMR_6621 [mitochondria] -> thioredoxin [mitochondria] + UTP [mitochondria] | several | - | RRM1 | -
HMR_6621No4: (No4) | 0.000957854 prot_P31350 [extracellular] + pmet_HMR_6621 [mitochondria] -> thioredoxin [mitochondria] + UTP [mitochondria] | several | - | RRM2 | -
HMR_6622No1: (No1) | 0.000957854 prot_Q7LG56 [extracellular] + pmet_HMR_6622 [nucleus] -> dUTP [nucleus] + H2O [nucleus] + oxidized thioredoxin [nucleus] | several | - | RRM2B | -
HMR_6622No2: (No2) | 0.000957854 prot_P10599 [extracellular] + pmet_HMR_6622 [nucleus] -> dUTP [nucleus] + H2O [nucleus] + oxidized thioredoxin [nucleus] | several | - | TXN | -
HMR_6622No3: (No3) | 0.000957854 prot_P23921 [extracellular] + pmet_HMR_6622 [nucleus] -> dUTP [nucleus] + H2O [nucleus] + oxidized thioredoxin [nucleus] | several | - | RRM1 | -
HMR_6622No4: (No4) | 0.000957854 prot_P31350 [extracellular] + pmet_HMR_6622 [nucleus] -> dUTP [nucleus] + H2O [nucleus] + oxidized thioredoxin [nucleus] | several | - | RRM2 | -
HMR_6627No1: (No1) | 2.35007e-07 prot_P14618 [extracellular] + pmet_HMR_6627 [cytosol] -> dTTP [cytosol] + pyruvate [cytosol] | several | - | PKM | -
HMR_6627No2: (No2) | 2.35007e-07 prot_P30613 [extracellular] + pmet_HMR_6627 [cytosol] -> dTTP [cytosol] + pyruvate [cytosol] | several | - | PKLR | -
HMR_4180No1: (No1) | 8.68056e-05 prot_Q9HA47 [extracellular] + pmet_HMR_4180 [cytosol] -> ADP [cytosol] + CMP [cytosol] | several | - | UCK1 | -
HMR_4180No2: (No2) | 8.68056e-05 prot_Q9BZX2 [extracellular] + pmet_HMR_4180 [cytosol] -> ADP [cytosol] + CMP [cytosol] | several | - | UCK2 | -
HMR_4180No3: (No3) | 8.68056e-05 prot_Q9NWZ5 [extracellular] + pmet_HMR_4180 [cytosol] -> ADP [cytosol] + CMP [cytosol] | several | - | UCKL1 | -
HMR_4185No1: (No1) | pmet_HMR_4185 [cytosol] + 6.31313e-05 prot_O43252 [extracellular] -> adenylyl sulfate [cytosol] + PPi [cytosol] | several | - | PAPSS1 | -
HMR_4185No2: (No2) | pmet_HMR_4185 [cytosol] + 6.31313e-05 prot_O95340 [extracellular] -> adenylyl sulfate [cytosol] + PPi [cytosol] | several | - | PAPSS2 | -
HMR_4186No1: (No1) | 6.31313e-05 prot_O43252 [extracellular] + pmet_HMR_4186 [cytosol] -> ADP [cytosol] + PAPS [cytosol] | several | - | PAPSS1 | -
HMR_4186No2: (No2) | 6.31313e-05 prot_O95340 [extracellular] + pmet_HMR_4186 [cytosol] -> ADP [cytosol] + PAPS [cytosol] | several | - | PAPSS2 | -
HMR_4680No1: (No1) | 6.5591e-05 prot_O95045 [extracellular] + pmet_HMR_4680 [cytosol] -> deoxyuridine [cytosol] + Pi [cytosol] | several | - | UPP2 | -
HMR_4680No2: (No2) | 6.5591e-05 prot_Q16831 [extracellular] + pmet_HMR_4680 [cytosol] -> deoxyuridine [cytosol] + Pi [cytosol] | several | - | UPP1 | -
HMR_6626No1: (No1) | 2.86074e-07 prot_Q8TCD5 [extracellular] + pmet_HMR_6626 [mitochondria] -> deoxyuridine [mitochondria] + Pi [mitochondria] | several | - | NT5C | -
HMR_6626No2: (No2) | 2.86074e-07 prot_Q9NPB1 [extracellular] + pmet_HMR_6626 [mitochondria] -> deoxyuridine [mitochondria] + Pi [mitochondria] | several | - | NT5M | -
HMR_7160No1: (No1) | pmet_HMR_7160 [cytosol] + 0.00677507 prot_O60673 [extracellular] -> DNA [cytosol] + PPi [cytosol] | several | - | REV3L | -
HMR_7160No2: (No2) | pmet_HMR_7160 [cytosol] + 0.00677507 prot_Q14181 [extracellular] -> DNA [cytosol] + PPi [cytosol] | several | - | POLA2 | -
HMR_7160No3: (No3) | pmet_HMR_7160 [cytosol] + 0.00677507 prot_O75417 [extracellular] -> DNA [cytosol] + PPi [cytosol] | several | - | POLQ | -
HMR_7160No4: (No4) | pmet_HMR_7160 [cytosol] + 0.00677507 prot_P28340 [extracellular] -> DNA [cytosol] + PPi [cytosol] | several | - | POLD1 | -
HMR_7160No5: (No5) | pmet_HMR_7160 [cytosol] + 0.00677507 prot_P06746 [extracellular] -> DNA [cytosol] + PPi [cytosol] | several | - | POLB | -
HMR_7160No6: (No6) | pmet_HMR_7160 [cytosol] + 0.00677507 prot_Q15054 [extracellular] -> DNA [cytosol] + PPi [cytosol] | several | - | POLD3 | -
HMR_7160No7: (No7) | pmet_HMR_7160 [cytosol] + 0.00677507 prot_P56282 [extracellular] -> DNA [cytosol] + PPi [cytosol] | several | - | POLE2 | -
HMR_7160No8: (No8) | pmet_HMR_7160 [cytosol] + 0.00677507 prot_Q9UNA4 [extracellular] -> DNA [cytosol] + PPi [cytosol] | several | - | POLI | -
HMR_7160No9: (No9) | pmet_HMR_7160 [cytosol] + 0.00677507 prot_P09884 [extracellular] -> DNA [cytosol] + PPi [cytosol] | several | - | POLA1 | -
HMR_7160No10: (No10) | pmet_HMR_7160 [cytosol] + 0.00677507 prot_P49005 [extracellular] -> DNA [cytosol] + PPi [cytosol] | several | - | POLD2 | -
HMR_7160No11: (No11) | pmet_HMR_7160 [cytosol] + 0.00677507 prot_P40937 [extracellular] -> DNA [cytosol] + PPi [cytosol] | several | - | RFC5 | -
HMR_7160No12: (No12) | pmet_HMR_7160 [cytosol] + 0.00154321 prot_Q5XG87 [extracellular] -> DNA [cytosol] + PPi [cytosol] | several | - | TENT4A | -
HMR_7160No13: (No13) | pmet_HMR_7160 [cytosol] + 0.00677507 prot_Q9NR33 [extracellular] -> DNA [cytosol] + PPi [cytosol] | several | - | POLE4 | -
HMR_7160No14: (No14) | pmet_HMR_7160 [cytosol] + 0.00677507 prot_Q9UBT6 [extracellular] -> DNA [cytosol] + PPi [cytosol] | several | - | POLK | -
HMR_7160No15: (No15) | pmet_HMR_7160 [cytosol] + 0.00677507 prot_Q9NP87 [extracellular] -> DNA [cytosol] + PPi [cytosol] | several | - | POLM | -
HMR_7160No16: (No16) | pmet_HMR_7160 [cytosol] + 0.00677507 prot_Q7Z5Q5 [extracellular] -> DNA [cytosol] + PPi [cytosol] | several | - | POLN | -
HMR_7160No17: (No17) | pmet_HMR_7160 [cytosol] + 0.00677507 prot_Q9BQG0 [extracellular] -> DNA [cytosol] + PPi [cytosol] | several | - | MYBBP1A | -
HMR_7160No18: (No18) | pmet_HMR_7160 [cytosol] + 0.00677507 prot_P54098 [extracellular] -> DNA [cytosol] + PPi [cytosol] | several | - | POLG | -
HMR_7160No19: (No19) | pmet_HMR_7160 [cytosol] + 0.00677507 prot_Q9NRF9 [extracellular] -> DNA [cytosol] + PPi [cytosol] | several | - | POLE3 | -
HMR_7160No20: (No20) | pmet_HMR_7160 [cytosol] + 0.00677507 prot_Q9UGP5 [extracellular] -> DNA [cytosol] + PPi [cytosol] | several | - | POLL | -
HMR_7160No21: (No21) | pmet_HMR_7160 [cytosol] + 0.00677507 prot_Q9Y253 [extracellular] -> DNA [cytosol] + PPi [cytosol] | several | - | POLH | -
HMR_7160No22: (No22) | pmet_HMR_7160 [cytosol] + 0.00677507 prot_Q9HCU8 [extracellular] -> DNA [cytosol] + PPi [cytosol] | several | - | POLD4 | -
HMR_7160No23: (No23) | pmet_HMR_7160 [cytosol] + 0.00677507 prot_Q07864 [extracellular] -> DNA [cytosol] + PPi [cytosol] | several | - | POLE | -
HMR_7160No24: (No24) | pmet_HMR_7160 [cytosol] + 0.00677507 prot_Q9UHN1 [extracellular] -> DNA [cytosol] + PPi [cytosol] | several | - | POLG2 | -
HMR_7163No1: (No1) | pmet_HMR_7163 [cytosol] + 0.00106428 prot_O60671 [extracellular] -> 0.3 dAMP [cytosol] + 0.2 dCMP [cytosol] + 0.2 dGMP [cytosol] + 0.3 dTMP [cytosol] | several | - | RAD1 | -
HMR_7163No2: (No2) | pmet_HMR_7163 [cytosol] + 0.00106428 prot_Q99638 [extracellular] -> 0.3 dAMP [cytosol] + 0.2 dCMP [cytosol] + 0.2 dGMP [cytosol] + 0.3 dTMP [cytosol] | several | - | RAD9A | -
HMR_7163No3: (No3) | pmet_HMR_7163 [cytosol] + 0.00106428 prot_Q9BQ50 [extracellular] -> 0.3 dAMP [cytosol] + 0.2 dCMP [cytosol] + 0.2 dGMP [cytosol] + 0.3 dTMP [cytosol] | several | - | TREX2 | -
HMR_7164No1: (No1) | 0.00106428 prot_O60671 [extracellular] + pmet_HMR_7164 [cytosol] -> 0.18 AMP [cytosol] + 0.3 CMP [cytosol] + 0.34 GMP [cytosol] + 0.18 UMP [cytosol] | several | - | RAD1 | -
HMR_7164No2: (No2) | 0.00106428 prot_Q99638 [extracellular] + pmet_HMR_7164 [cytosol] -> 0.18 AMP [cytosol] + 0.3 CMP [cytosol] + 0.34 GMP [cytosol] + 0.18 UMP [cytosol] | several | - | RAD9A | -
HMR_7164No3: (No3) | 0.00106428 prot_Q9BQ50 [extracellular] + pmet_HMR_7164 [cytosol] -> 0.18 AMP [cytosol] + 0.3 CMP [cytosol] + 0.34 GMP [cytosol] + 0.18 UMP [cytosol] | several | - | TREX2 | -
HMR_7878No1: (No1) | 1.98413e-07 prot_Q13232 [extracellular] + pmet_HMR_7878 [cytosol] -> ATP [cytosol] + dIDP [cytosol] | several | - | NME3 | -
HMR_7878No2: (No2) | 1.98413e-07 prot_O00746 [extracellular] + pmet_HMR_7878 [cytosol] -> ATP [cytosol] + dIDP [cytosol] | several | - | NME4 | -
HMR_7878No3: (No3) | 1.98413e-07 prot_P56597 [extracellular] + pmet_HMR_7878 [cytosol] -> ATP [cytosol] + dIDP [cytosol] | several | - | NME5 | -
HMR_7878No4: (No4) | 1.98413e-07 prot_Q9Y5B8 [extracellular] + pmet_HMR_7878 [cytosol] -> ATP [cytosol] + dIDP [cytosol] | several | - | NME7 | -
HMR_7878No5: (No5) | 1.98413e-07 prot_O75414 [extracellular] + pmet_HMR_7878 [cytosol] -> ATP [cytosol] + dIDP [cytosol] | several | - | NME6 | -
HMR_7878No6: (No6) | 1.98413e-07 prot_P15531 [extracellular] + pmet_HMR_7878 [cytosol] -> ATP [cytosol] + dIDP [cytosol] | several | - | NME1 | -
HMR_7878No7: (No7) | 1.98413e-07 prot_P22392 [extracellular] + pmet_HMR_7878 [cytosol] -> ATP [cytosol] + dIDP [cytosol] | several | - | NME2 | -
HMR_8083No1: (No1) | 0.000233427 prot_P27815 [extracellular] + pmet_HMR_8083 [nucleus] -> GMP [nucleus] | several | - | PDE4A | -
HMR_8083No2: (No2) | 0.000233427 prot_O60658 [extracellular] + pmet_HMR_8083 [nucleus] -> GMP [nucleus] | several | - | PDE8A | -
HMR_8083No3: (No3) | 0.000126263 prot_P51160 [extracellular] + pmet_HMR_8083 [nucleus] -> GMP [nucleus] | several | - | PDE6C | -
HMR_8083No4: (No4) | 0.000233427 prot_Q08493 [extracellular] + pmet_HMR_8083 [nucleus] -> GMP [nucleus] | several | - | PDE4C | -
HMR_8083No5: (No5) | 0.000126263 prot_Q9Y233 [extracellular] + pmet_HMR_8083 [nucleus] -> GMP [nucleus] | several | - | ENSG00000112541 | -
HMR_8083No6: (No6) | 0.000233427 prot_O95263 [extracellular] + pmet_HMR_8083 [nucleus] -> GMP [nucleus] | several | - | PDE8B | -